# Fatty acid metabolism - Nomascus leucogenys (northern white-cheeked gibbon) (part 1 of 2)
KEGG pathway nle01212
Organism: Nomascus leucogenys (northern white-cheeked gibbon) (Eukaryotes > Animals > Mammals > Primates)
Genes are placed on KEGG's reference pathway by orthology. The organism may not use every step.
Class: Pathway map

Fatty acid biosynthesis, elongation (module M00083, complete in this genome)
Step 1: Acetyl-[acyl-carrier protein] + Malonyl-[acyl-carrier protein] => Acetoacetyl-[acp]. Acetyl-[acyl-carrier protein] + Malonyl-[acyl-carrier protein] <=> Acetoacetyl-[acp] + CO2 + Acyl-carrier protein (R04355, EC 2.3.1.179, 2.3.1.85). Catalysed by fatty acid synthase, animal type: 100596750, FASN (100597701); 3-oxoacyl-[acyl-carrier-protein] synthase II: OXSM (100598853).
Step 2: Acetoacetyl-[acp] => (3R)-3-Hydroxybutanoyl-[acyl-carrier protein]. (3R)-3-Hydroxybutanoyl-[acyl-carrier protein] + NADP+ <=> Acetoacetyl-[acp] + NADPH + H+ (R04533, EC 2.3.1.85, 1.1.1.-). Catalysed by fatty acid synthase, animal type: 100596750, FASN; carbonyl reductase 4 / 3-oxoacyl-[acyl-carrier protein] reductase beta subunit: CBR4 (100579544).
Step 3: (3R)-3-Hydroxybutanoyl-[acyl-carrier protein] => But-2-enoyl-[acyl-carrier protein]. (3R)-3-Hydroxybutanoyl-[acyl-carrier protein] <=> But-2-enoyl-[acyl-carrier protein] + H2O (R04428, EC 2.3.1.85, 4.2.1.-). Catalysed by fatty acid synthase, animal type: 100596750, FASN; 3-hydroxyacyl-thioester dehydratase, animal type: HTD2 (115830346).
Step 4: But-2-enoyl-[acyl-carrier protein] => Butyryl-[acp]. Butyryl-[acp] + NADP+ <=> But-2-enoyl-[acyl-carrier protein] + NADPH + H+ (R04430, EC 2.3.1.85, 1.3.1.-). Catalysed by fatty acid synthase, animal type: 100596750, FASN; mitochondrial enoyl-[acyl-carrier protein] reductase / trans-2-enoyl-CoA reductase: MECR (100598490).
Step 5: Butyryl-[acp] + Malonyl-[acyl-carrier protein] => 3-Oxohexanoyl-[acp]. Butyryl-[acp] + Malonyl-[acyl-carrier protein] <=> 3-Oxohexanoyl-[acp] + CO2 + Acyl-carrier protein (R04952, EC 2.3.1.179, 2.3.1.85). Catalysed by fatty acid synthase, animal type: 100596750, FASN; 3-oxoacyl-[acyl-carrier-protein] synthase II: OXSM.
Step 6: 3-Oxohexanoyl-[acp] => (3R)-3-Hydroxyhexanoyl-[acyl-carrier protein]. (3R)-3-Hydroxyhexanoyl-[acyl-carrier protein] + NADP+ <=> 3-Oxohexanoyl-[acp] + NADPH + H+ (R04953, EC 2.3.1.85, 1.1.1.-). Catalysed by fatty acid synthase, animal type: 100596750, FASN; carbonyl reductase 4 / 3-oxoacyl-[acyl-carrier protein] reductase beta subunit: CBR4.
Step 7: (3R)-3-Hydroxyhexanoyl-[acyl-carrier protein] => trans-Hex-2-enoyl-[acp]. (3R)-3-Hydroxyhexanoyl-[acyl-carrier protein] <=> trans-Hex-2-enoyl-[acp] + H2O (R04954, EC 2.3.1.85, 4.2.1.-). Catalysed by fatty acid synthase, animal type: 100596750, FASN; 3-hydroxyacyl-thioester dehydratase, animal type: HTD2.
Step 8: trans-Hex-2-enoyl-[acp] => Hexanoyl-[acp]. Hexanoyl-[acp] + NADP+ <=> trans-Hex-2-enoyl-[acp] + NADPH + H+ (R04956, EC 2.3.1.85, 1.3.1.-). Catalysed by fatty acid synthase, animal type: 100596750, FASN; mitochondrial enoyl-[acyl-carrier protein] reductase / trans-2-enoyl-CoA reductase: MECR.
Step 9: Hexanoyl-[acp] + Malonyl-[acyl-carrier protein] => 3-Oxooctanoyl-[acp]. Hexanoyl-[acp] + Malonyl-[acyl-carrier protein] <=> 3-Oxooctanoyl-[acp] + CO2 + Acyl-carrier protein (R04957, EC 2.3.1.179, 2.3.1.85). Catalysed by fatty acid synthase, animal type: 100596750, FASN; 3-oxoacyl-[acyl-carrier-protein] synthase II: OXSM.
Step 10: 3-Oxooctanoyl-[acp] => (3R)-3-Hydroxyoctanoyl-[acyl-carrier protein]. (3R)-3-Hydroxyoctanoyl-[acyl-carrier protein] + NADP+ <=> 3-Oxooctanoyl-[acp] + NADPH + H+ (R04536, EC 2.3.1.85, 1.1.1.-). Catalysed by fatty acid synthase, animal type: 100596750, FASN; carbonyl reductase 4 / 3-oxoacyl-[acyl-carrier protein] reductase beta subunit: CBR4.
Step 11: (3R)-3-Hydroxyoctanoyl-[acyl-carrier protein] => trans-Oct-2-enoyl-[acp]. (3R)-3-Hydroxyoctanoyl-[acyl-carrier protein] <=> trans-Oct-2-enoyl-[acp] + H2O (R04537, EC 2.3.1.85, 4.2.1.-). Catalysed by fatty acid synthase, animal type: 100596750, FASN; 3-hydroxyacyl-thioester dehydratase, animal type: HTD2.
Step 12: trans-Oct-2-enoyl-[acp] => Octanoyl-[acp]. Octanoyl-[acp] + NADP+ <=> trans-Oct-2-enoyl-[acp] + NADPH + H+ (R04959, EC 2.3.1.85, 1.3.1.-). Catalysed by fatty acid synthase, animal type: 100596750, FASN; mitochondrial enoyl-[acyl-carrier protein] reductase / trans-2-enoyl-CoA reductase: MECR.
Step 13: Octanoyl-[acp] + Malonyl-[acyl-carrier protein] => 3-Oxodecanoyl-[acp]. Octanoyl-[acp] + Malonyl-[acyl-carrier protein] <=> 3-Oxodecanoyl-[acp] + CO2 + Acyl-carrier protein (R04960, EC 2.3.1.179, 2.3.1.85). Catalysed by fatty acid synthase, animal type: 100596750, FASN; 3-oxoacyl-[acyl-carrier-protein] synthase II: OXSM.
Step 14: 3-Oxodecanoyl-[acp] => (3R)-3-Hydroxydecanoyl-[acyl-carrier protein]. (3R)-3-Hydroxydecanoyl-[acyl-carrier protein] + NADP+ <=> 3-Oxodecanoyl-[acp] + NADPH (R04534, EC 2.3.1.85, 1.1.1.-). Catalysed by fatty acid synthase, animal type: 100596750, FASN; carbonyl reductase 4 / 3-oxoacyl-[acyl-carrier protein] reductase beta subunit: CBR4.
Step 15: (3R)-3-Hydroxydecanoyl-[acyl-carrier protein] => trans-Dec-2-enoyl-[acp]. (3R)-3-Hydroxydecanoyl-[acyl-carrier protein] <=> trans-Dec-2-enoyl-[acp] + H2O (R04535, EC 2.3.1.85, 4.2.1.-). Catalysed by fatty acid synthase, animal type: 100596750, FASN; 3-hydroxyacyl-thioester dehydratase, animal type: HTD2.
Step 16: trans-Dec-2-enoyl-[acp] => Decanoyl-[acp]. Decanoyl-[acp] + NADP+ <=> trans-Dec-2-enoyl-[acp] + NADPH + H+ (R04962, EC 2.3.1.85, 1.3.1.-). Catalysed by fatty acid synthase, animal type: 100596750, FASN; mitochondrial enoyl-[acyl-carrier protein] reductase / trans-2-enoyl-CoA reductase: MECR.
Step 17: Decanoyl-[acp] + Malonyl-[acyl-carrier protein] => 3-Oxododecanoyl-[acp]. Decanoyl-[acp] + Malonyl-[acyl-carrier protein] <=> 3-Oxododecanoyl-[acp] + CO2 + Acyl-carrier protein (R04963, EC 2.3.1.179, 2.3.1.85). Catalysed by fatty acid synthase, animal type: 100596750, FASN; 3-oxoacyl-[acyl-carrier-protein] synthase II: OXSM.
Step 18: 3-Oxododecanoyl-[acp] => (3R)-3-Hydroxydodecanoyl-[acyl-carrier protein]. (3R)-3-Hydroxydodecanoyl-[acyl-carrier protein] + NADP+ <=> 3-Oxododecanoyl-[acp] + NADPH + H+ (R04964, EC 2.3.1.85, 1.1.1.-). Catalysed by fatty acid synthase, animal type: 100596750, FASN; carbonyl reductase 4 / 3-oxoacyl-[acyl-carrier protein] reductase beta subunit: CBR4.
Step 19: (3R)-3-Hydroxydodecanoyl-[acyl-carrier protein] => trans-Dodec-2-enoyl-[acp]. (3R)-3-Hydroxydodecanoyl-[acyl-carrier protein] <=> trans-Dodec-2-enoyl-[acp] + H2O (R04965, EC 2.3.1.85, 4.2.1.-). Catalysed by fatty acid synthase, animal type: 100596750, FASN; 3-hydroxyacyl-thioester dehydratase, animal type: HTD2.
Step 20: trans-Dodec-2-enoyl-[acp] => Dodecanoyl-[acyl-carrier protein]. Dodecanoyl-[acyl-carrier protein] + NADP+ <=> trans-Dodec-2-enoyl-[acp] + NADPH + H+ (R04725, EC 2.3.1.85, 1.3.1.-). Catalysed by fatty acid synthase, animal type: 100596750, FASN; mitochondrial enoyl-[acyl-carrier protein] reductase / trans-2-enoyl-CoA reductase: MECR.
Step 21: Dodecanoyl-[acyl-carrier protein] + Malonyl-[acyl-carrier protein] => 3-Oxotetradecanoyl-[acp]. Dodecanoyl-[acyl-carrier protein] + Malonyl-[acyl-carrier protein] <=> 3-Oxotetradecanoyl-[acp] + CO2 + Acyl-carrier protein (R04726, EC 2.3.1.179, 2.3.1.85). Catalysed by fatty acid synthase, animal type: 100596750, FASN; 3-oxoacyl-[acyl-carrier-protein] synthase II: OXSM.
Step 22: 3-Oxotetradecanoyl-[acp] => (3R)-3-Hydroxytetradecanoyl-[acyl-carrier protein]. (3R)-3-Hydroxytetradecanoyl-[acyl-carrier protein] + NADP+ <=> 3-Oxotetradecanoyl-[acp] + NADPH + H+ (R04566, EC 2.3.1.85, 1.1.1.-). Catalysed by fatty acid synthase, animal type: 100596750, FASN; carbonyl reductase 4 / 3-oxoacyl-[acyl-carrier protein] reductase beta subunit: CBR4.
Step 23: (3R)-3-Hydroxytetradecanoyl-[acyl-carrier protein] => trans-Tetradec-2-enoyl-[acp]. (3R)-3-Hydroxytetradecanoyl-[acyl-carrier protein] <=> trans-Tetradec-2-enoyl-[acp] + H2O (R04568, EC 2.3.1.85, 4.2.1.-). Catalysed by fatty acid synthase, animal type: 100596750, FASN; 3-hydroxyacyl-thioester dehydratase, animal type: HTD2.
Step 24: trans-Tetradec-2-enoyl-[acp] => Tetradecanoyl-[acp]. Tetradecanoyl-[acp] + NADP+ <=> trans-Tetradec-2-enoyl-[acp] + NADPH + H+ (R04967, EC 2.3.1.85, 1.3.1.-). Catalysed by fatty acid synthase, animal type: 100596750, FASN; mitochondrial enoyl-[acyl-carrier protein] reductase / trans-2-enoyl-CoA reductase: MECR.
Step 25: Tetradecanoyl-[acp] + Malonyl-[acyl-carrier protein] => 3-Oxohexadecanoyl-[acp]. Tetradecanoyl-[acp] + Malonyl-[acyl-carrier protein] <=> 3-Oxohexadecanoyl-[acp] + CO2 + Acyl-carrier protein (R04968, EC 2.3.1.179, 2.3.1.85). Catalysed by fatty acid synthase, animal type: 100596750, FASN; 3-oxoacyl-[acyl-carrier-protein] synthase II: OXSM.
Step 26: 3-Oxohexadecanoyl-[acp] => (3R)-3-Hydroxypalmitoyl-[acyl-carrier protein]. (3R)-3-Hydroxypalmitoyl-[acyl-carrier protein] + NADP+ <=> 3-Oxohexadecanoyl-[acp] + NADPH + H+ (R04543, EC 2.3.1.85, 1.1.1.-). Catalysed by fatty acid synthase, animal type: 100596750, FASN; carbonyl reductase 4 / 3-oxoacyl-[acyl-carrier protein] reductase beta subunit: CBR4.
Step 27: (3R)-3-Hydroxypalmitoyl-[acyl-carrier protein] => trans-Hexadec-2-enoyl-[acp]. (3R)-3-Hydroxypalmitoyl-[acyl-carrier protein] <=> trans-Hexadec-2-enoyl-[acp] + H2O (R04544, EC 2.3.1.85, 4.2.1.-). Catalysed by fatty acid synthase, animal type: 100596750, FASN; 3-hydroxyacyl-thioester dehydratase, animal type: HTD2.
Step 28: trans-Hexadec-2-enoyl-[acp] => Hexadecanoyl-[acp]. Hexadecanoyl-[acp] + NADP+ <=> trans-Hexadec-2-enoyl-[acp] + NADPH + H+ (R04970, EC 2.3.1.85, 1.3.1.-). Catalysed by fatty acid synthase, animal type: 100596750, FASN; mitochondrial enoyl-[acyl-carrier protein] reductase / trans-2-enoyl-CoA reductase: MECR.

beta-Oxidation (module M00087, complete in this genome)
Step 1: Palmitoyl-CoA => trans-Hexadec-2-enoyl-CoA. Palmitoyl-CoA + FAD <=> trans-Hexadec-2-enoyl-CoA + FADH2 (R01279, EC 1.3.3.6, 1.3.8.7, 1.3.8.8, 1.3.8.9). Catalysed by acyl-CoA oxidase: ACOX3 (100590927), ACOX1 (100595934); acyl-CoA dehydrogenase: ACADM (100600902); long-chain-acyl-CoA dehydrogenase: ACADL (100595536); very long chain acyl-CoA dehydrogenase: ACADVL (100585921).
Step 2: trans-Hexadec-2-enoyl-CoA <=> (S)-3-Hydroxyhexadecanoyl-CoA. (S)-3-Hydroxyhexadecanoyl-CoA <=> trans-Hexadec-2-enoyl-CoA + H2O (R04738, EC 4.2.1.17). Catalysed by enoyl-CoA hydratase: ECHS1 (100590909), 115834410; enoyl-CoA hydratase / 3-hydroxyacyl-CoA dehydrogenase / 3,2-trans-enoyl-CoA isomerase: EHHADH (100586768); enoyl-CoA hydratase / long-chain 3-hydroxyacyl-CoA dehydrogenase: 100593214, HADHA (100593233).
Step 3: (S)-3-Hydroxyhexadecanoyl-CoA <=> 3-Oxopalmitoyl-CoA. (S)-3-Hydroxyhexadecanoyl-CoA + NAD+ <=> 3-Oxopalmitoyl-CoA + NADH + H+ (R04737, EC 1.1.1.211, 1.1.1.35). Catalysed by 3-hydroxyacyl-CoA dehydrogenase: HADH (100592501); enoyl-CoA hydratase / 3-hydroxyacyl-CoA dehydrogenase / 3,2-trans-enoyl-CoA isomerase: EHHADH; enoyl-CoA hydratase / long-chain 3-hydroxyacyl-CoA dehydrogenase: 100593214, HADHA.
Step 4: 3-Oxopalmitoyl-CoA <=> Tetradecanoyl-CoA + Acetyl-CoA. Tetradecanoyl-CoA + Acetyl-CoA <=> CoA + 3-Oxopalmitoyl-CoA (R03991, EC 2.3.1.16). Catalysed by acetyl-CoA acyltransferase 2: ACAA2 (100595632); acetyl-CoA acyltransferase: HADHB (100594135); acetyl-CoA acyltransferase 1: ACAA1 (100597596).
Step 5: Tetradecanoyl-CoA => trans-Tetradec-2-enoyl-CoA. Tetradecanoyl-CoA + FAD <=> trans-Tetradec-2-enoyl-CoA + FADH2 (R03990, EC 1.3.3.6, 1.3.8.7, 1.3.8.8, 1.3.8.9). Catalysed by acyl-CoA oxidase: ACOX3, ACOX1; acyl-CoA dehydrogenase: ACADM; long-chain-acyl-CoA dehydrogenase: ACADL; very long chain acyl-CoA dehydrogenase: ACADVL.
Step 6: trans-Tetradec-2-enoyl-CoA <=> (S)-3-Hydroxytetradecanoyl-CoA. (S)-3-Hydroxytetradecanoyl-CoA <=> trans-Tetradec-2-enoyl-CoA + H2O (R04740, EC 4.2.1.17). Catalysed by enoyl-CoA hydratase: ECHS1, 115834410; enoyl-CoA hydratase / 3-hydroxyacyl-CoA dehydrogenase / 3,2-trans-enoyl-CoA isomerase: EHHADH; enoyl-CoA hydratase / long-chain 3-hydroxyacyl-CoA dehydrogenase: 100593214, HADHA.
Step 7: (S)-3-Hydroxytetradecanoyl-CoA <=> 3-Oxotetradecanoyl-CoA. (S)-3-Hydroxytetradecanoyl-CoA + NAD+ <=> 3-Oxotetradecanoyl-CoA + NADH (R04739, EC 1.1.1.211, 1.1.1.35). Catalysed by 3-hydroxyacyl-CoA dehydrogenase: HADH; enoyl-CoA hydratase / 3-hydroxyacyl-CoA dehydrogenase / 3,2-trans-enoyl-CoA isomerase: EHHADH; enoyl-CoA hydratase / long-chain 3-hydroxyacyl-CoA dehydrogenase: 100593214, HADHA.
Step 8: 3-Oxotetradecanoyl-CoA <=> Lauroyl-CoA + Acetyl-CoA. Lauroyl-CoA + Acetyl-CoA <=> CoA + 3-Oxotetradecanoyl-CoA (R03858, EC 2.3.1.16). Catalysed by acetyl-CoA acyltransferase 2: ACAA2; acetyl-CoA acyltransferase: HADHB; acetyl-CoA acyltransferase 1: ACAA1.
Step 9: Lauroyl-CoA => 2-trans-Dodecenoyl-CoA. Lauroyl-CoA + FAD <=> 2-trans-Dodecenoyl-CoA + FADH2 (R03857, EC 1.3.3.6, 1.3.8.7, 1.3.8.8). Catalysed by acyl-CoA oxidase: ACOX3, ACOX1; acyl-CoA dehydrogenase: ACADM; long-chain-acyl-CoA dehydrogenase: ACADL.
Step 10: 2-trans-Dodecenoyl-CoA <=> (S)-3-Hydroxydodecanoyl-CoA. (S)-3-Hydroxydodecanoyl-CoA <=> 2-trans-Dodecenoyl-CoA + H2O (R04170, EC 4.2.1.17). Catalysed by enoyl-CoA hydratase: ECHS1, 115834410; enoyl-CoA hydratase / 3-hydroxyacyl-CoA dehydrogenase / 3,2-trans-enoyl-CoA isomerase: EHHADH; enoyl-CoA hydratase / long-chain 3-hydroxyacyl-CoA dehydrogenase: 100593214, HADHA.
Step 11: (S)-3-Hydroxydodecanoyl-CoA <=> 3-Oxododecanoyl-CoA. (S)-3-Hydroxydodecanoyl-CoA + NAD+ <=> 3-Oxododecanoyl-CoA + NADH + H+ (R04741, EC 1.1.1.211, 1.1.1.35). Catalysed by 3-hydroxyacyl-CoA dehydrogenase: HADH; enoyl-CoA hydratase / 3-hydroxyacyl-CoA dehydrogenase / 3,2-trans-enoyl-CoA isomerase: EHHADH; enoyl-CoA hydratase / long-chain 3-hydroxyacyl-CoA dehydrogenase: 100593214, HADHA.
Step 12: 3-Oxododecanoyl-CoA <=> Decanoyl-CoA + Acetyl-CoA. Decanoyl-CoA + Acetyl-CoA <=> CoA + 3-Oxododecanoyl-CoA (R04742, EC 2.3.1.16). Catalysed by acetyl-CoA acyltransferase 2: ACAA2; acetyl-CoA acyltransferase: HADHB; acetyl-CoA acyltransferase 1: ACAA1.
Step 13: Decanoyl-CoA => trans-Dec-2-enoyl-CoA. Decanoyl-CoA + FAD <=> trans-Dec-2-enoyl-CoA + FADH2 (R04754, EC 1.3.3.6, 1.3.8.7, 1.3.8.8). Catalysed by acyl-CoA oxidase: ACOX3, ACOX1; acyl-CoA dehydrogenase: ACADM; long-chain-acyl-CoA dehydrogenase: ACADL.
Step 14: trans-Dec-2-enoyl-CoA <=> (S)-Hydroxydecanoyl-CoA. (S)-Hydroxydecanoyl-CoA <=> trans-Dec-2-enoyl-CoA + H2O (R04744, EC 4.2.1.17). Catalysed by enoyl-CoA hydratase: ECHS1, 115834410; enoyl-CoA hydratase / 3-hydroxyacyl-CoA dehydrogenase / 3,2-trans-enoyl-CoA isomerase: EHHADH; enoyl-CoA hydratase / long-chain 3-hydroxyacyl-CoA dehydrogenase: 100593214, HADHA.
Step 15: (S)-Hydroxydecanoyl-CoA <=> 3-Oxodecanoyl-CoA. (S)-Hydroxydecanoyl-CoA + NAD+ <=> 3-Oxodecanoyl-CoA + NADH + H+ (R04743, EC 1.1.1.211, 1.1.1.35). Catalysed by 3-hydroxyacyl-CoA dehydrogenase: HADH; enoyl-CoA hydratase / 3-hydroxyacyl-CoA dehydrogenase / 3,2-trans-enoyl-CoA isomerase: EHHADH; enoyl-CoA hydratase / long-chain 3-hydroxyacyl-CoA dehydrogenase: 100593214, HADHA.
Step 16: 3-Oxodecanoyl-CoA <=> Octanoyl-CoA + Acetyl-CoA. Octanoyl-CoA + Acetyl-CoA <=> CoA + 3-Oxodecanoyl-CoA (R03778, EC 2.3.1.16). Catalysed by acetyl-CoA acyltransferase 2: ACAA2; acetyl-CoA acyltransferase: HADHB; acetyl-CoA acyltransferase 1: ACAA1.
Step 17: Octanoyl-CoA => trans-Oct-2-enoyl-CoA. Octanoyl-CoA + FAD <=> trans-Oct-2-enoyl-CoA + FADH2 (R03777, EC 1.3.3.6, 1.3.8.7, 1.3.8.8). Catalysed by acyl-CoA oxidase: ACOX3, ACOX1; acyl-CoA dehydrogenase: ACADM; long-chain-acyl-CoA dehydrogenase: ACADL.
Step 18: trans-Oct-2-enoyl-CoA <=> (S)-3-Hydroxyoctanoyl-CoA. (S)-3-Hydroxyoctanoyl-CoA <=> trans-Oct-2-enoyl-CoA + H2O (R04746, EC 4.2.1.17). Catalysed by enoyl-CoA hydratase: ECHS1, 115834410; enoyl-CoA hydratase / 3-hydroxyacyl-CoA dehydrogenase / 3,2-trans-enoyl-CoA isomerase: EHHADH; enoyl-CoA hydratase / long-chain 3-hydroxyacyl-CoA dehydrogenase: 100593214, HADHA.
Step 19: (S)-3-Hydroxyoctanoyl-CoA <=> 3-Oxooctanoyl-CoA. (S)-3-Hydroxyoctanoyl-CoA + NAD+ <=> 3-Oxooctanoyl-CoA + NADH + H+ (R04745, EC 1.1.1.211, 1.1.1.35). Catalysed by 3-hydroxyacyl-CoA dehydrogenase: HADH; enoyl-CoA hydratase / 3-hydroxyacyl-CoA dehydrogenase / 3,2-trans-enoyl-CoA isomerase: EHHADH; enoyl-CoA hydratase / long-chain 3-hydroxyacyl-CoA dehydrogenase: 100593214, HADHA.
Step 20: 3-Oxooctanoyl-CoA <=> Hexanoyl-CoA + Acetyl-CoA. Hexanoyl-CoA + Acetyl-CoA <=> CoA + 3-Oxooctanoyl-CoA (R04747, EC 2.3.1.16). Catalysed by acetyl-CoA acyltransferase 2: ACAA2; acetyl-CoA acyltransferase: HADHB; acetyl-CoA acyltransferase 1: ACAA1.
Step 21: Hexanoyl-CoA => trans-Hex-2-enoyl-CoA. Hexanoyl-CoA + FAD <=> trans-Hex-2-enoyl-CoA + FADH2 (R04751, EC 1.3.3.6, 1.3.8.1, 1.3.8.5, 1.3.8.7, 1.3.8.8). Catalysed by acyl-CoA oxidase: ACOX3, ACOX1; butyryl-CoA dehydrogenase: ACADS (100586242); acyl-CoA dehydrogenase: ACADM; long-chain-acyl-CoA dehydrogenase: ACADL; short-chain 2-methylacyl-CoA dehydrogenase: ACADSB (100603582).
Step 22: trans-Hex-2-enoyl-CoA <=> (S)-Hydroxyhexanoyl-CoA. (S)-Hydroxyhexanoyl-CoA <=> trans-Hex-2-enoyl-CoA + H2O (R04749, EC 4.2.1.17). Catalysed by enoyl-CoA hydratase: ECHS1, 115834410; enoyl-CoA hydratase / 3-hydroxyacyl-CoA dehydrogenase / 3,2-trans-enoyl-CoA isomerase: EHHADH; enoyl-CoA hydratase / long-chain 3-hydroxyacyl-CoA dehydrogenase: 100593214, HADHA.
Step 23: (S)-Hydroxyhexanoyl-CoA <=> 3-Oxohexanoyl-CoA. (S)-Hydroxyhexanoyl-CoA + NAD+ <=> 3-Oxohexanoyl-CoA + NADH + H+ (R04748, EC 1.1.1.211, 1.1.1.35). Catalysed by 3-hydroxyacyl-CoA dehydrogenase: HADH; enoyl-CoA hydratase / 3-hydroxyacyl-CoA dehydrogenase / 3,2-trans-enoyl-CoA isomerase: EHHADH; enoyl-CoA hydratase / long-chain 3-hydroxyacyl-CoA dehydrogenase: 100593214, HADHA.
